AGORA2 Helicobacter pylori Hp P 15b: Reactions with no subsystem
Organism: Helicobacter pylori Hp P 15b
1 reaction.

- 0.0030965 10-Formyltetrahydrofolate + 0.0030965 2-Demethylmenaquinone 8 + 0.0030965 5-Methyltetrahydrofolate + 0.0030965 acyl carrier protein + 0.025011 Peptidoglycan polymer (n subunits) + 0.0030965 Adenosylcobalamin + 0.42793 L-alanine + 0.0030965 S-Adenosyl-L-methionine + 0.2467 L-arginine + 0.20083 L-asparagine + 0.20083 L-aspartate + 40.1102 ATP + 0.0030965 calcium(2+) + 0.0030965 Chloride + 0.010648 cardiolipin (tetraoctadecanoyl, n-C18:0) + 0.010648 cardiolipin (14-methyl-hexadecanoyl, anteiso-C17) + 0.010648 cardiolipin (15-methyl-hexadecanoyl, iso-C17) + 0.0030965 CoA + 0.0030965 Co2+ + 0.025011 core oligosaccharide lipid A + 0.084104 CTP + 0.0030965 Cu2+ + 0.076147 L-cysteine + 0.019579 dATP + 0.012465 dCTP + 0.012465 dGTP + DNA replication + 0.02504 dTDP-L-rhamnose + 0.019579 dTTP + 0.0030965 FAD + 0.0030965 Fe2+ + 0.0030965 Fe3+ + 0.21909 L-glutamine + 0.21909 L-glutamate + 0.50987 Glycine + 0.0030965 Reduced glutathione + 0.13541 GTP + 35.5403 H2O + 0.079264 L-histidine + 0.2418 L-isoleucine + 0.0030965 potassium + 0.02504 KDO(2)-lipid IV(A) with laurate + 0.37539 L-leucine + 0.28544 L-lysine + 0.1278 L-methionine + 0.0030965 magnesium + 0.0030965 Mn2+ + 0.0030965 Menaquinone 8 + 0.0030965 NAD+ + 0.0030965 NADP+ + 0.010648 phosphatidylethanolamine (dioctadecanoyl, n-C18:0) + 0.010648 Phosphatidylethanolamine (14-methyl-hexadecanoyl, anteiso-C17) + 0.010648 Phosphatidylethanolamine (15-methyl-hexadecanoyl, iso-C17) + 0.010648 Phosphatidylglycerol (dioctadecanoyl, n-C18:0) + 0.010648 Phosphatidylglycerol (14-methyl-hexadecanoyl, anteiso-C17) + 0.010648 Phosphatidylglycerol (15-methyl-hexadecanoyl, iso-C17) + 0.15452 L-phenylalanine + 0.0030965 Protoheme + 0.18435 L-proline + Protein biosynthesis + 0.0030965 Putrescine + 0.0030965 Pyridoxal 5-phosphate + 0.0030965 Ubiquinone-8 + 0.0030965 Riboflavin + RNA transcription + 0.17946 L-serine + 0.0030965 Siroheme + 0.0030965 sulfate + 0.0030965 Spermidine + 0.0030965 5,6,7,8-Tetrahydrofolate + 0.0030965 Thiamine diphosphate + 0.21107 L-threonine + 0.047202 L-tryptophan + 0.12068 L-tyrosine + 0.025011 Undecaprenyl diphosphate + 0.090832 UTP + 0.35223 L-valine + 0.0030965 Zinc -> 0.025011 Peptidoglycan polymer (n-1 subunits) + 40 ADP + 0.0030965 apoprotein + Produced biomass + 0.0030965 Cobinamide + 0.0030965 5,6-Dimethylbenzimidazole + 40 H+ + 39.9969 phosphate + 0.48461 Diphosphate in the cytoplasm. bio1, no gene assigned.